One subsystem of tarmodelcandida_based on seq (hongzhonglu/AlphaGEM), a genome-scale metabolic model of an organism or community that the file does not name: 12 reactions and 16 genes.

- UDP-D-glucose [cytosol] -> (1->3)-beta-D-glucan [ce] + H+ [cytosol] + UDP [cytosol]. 1,3-beta-glucan synthase (EC 2.4.1.34), encoded by O42825 and A0A1D8PCT0. PMID 7649185. KEGG R03118; MetaNetX MNXR143499. MetaNetX ID curated (PR #220)
- UDP-D-glucose [cytosol] -> (1->6)-beta-D-glucan [ce] + H+ [cytosol] + UDP [cytosol]. 1,6-beta-glucan synthase, encoded by A0A1D8PKB6. PMID 8321211.
- H2O + trehalose -> 2 D-glucose in the vacuole. alpha,alpha-trehalase (EC 3.2.1.28), encoded by Q5AAU5 or A0A1D8PRR3. KEGG R00010; MetaNetX MNXR95163.
- D-glucose 6-phosphate + UDP-D-glucose -> alpha,alpha-trehalose 6-phosphate + H+ + UDP in the cytosol. alpha,alpha-trehalose-phosphate synthase (UDP-forming) (EC 2.4.1.15, 3.1.3.12), encoded by Q92410 and Q5AI14 and A0A1D8PIS4. PMID 21623372. KEGG R00836; MetaNetX MNXR143415. MetaNetX ID curated (PR #220)
- alpha,alpha-trehalose 6-phosphate + H2O -> phosphate + trehalose in the cytosol. trehalose-phosphatase (EC 2.4.1.15, 3.1.3.12), encoded by Q92410 and Q5AI14 and A0A1D8PIS4. PMID 21623372. KEGG R02778; MetaNetX MNXR104926.
- H2O + trehalose -> 2 D-glucose in the cytosol. alpha,alpha-trehalase (EC 3.2.1.28), encoded by A0A1D8PRR3. PMID 8764988. KEGG R00010; MetaNetX MNXR95163.
- (1->3)-beta-D-glucan + H2O -> D-glucose in the extracellular space. exo-1,3-beta-glucan glucohydrase (EC 3.2.1.58, 3.2.1.6), encoded by Q5AMT2 or Q5AIR7 or P29717. PMID 8458852. KEGG R00308; MetaNetX MNXR106465.
- glycogen + H2O -> D-glucose in the vacuole. glucan 1,4-alpha-glucosidase, vacuole (EC 3.2.1.3), encoded by Q5AJ73. PMID 11486014. MetaNetX MNXR100180.
- UDP-D-glucose -> glycogen + H+ + UDP in the cytosol. glycogen (starch) synthase (EC 2.4.1.11, 2.4.1.186), encoded by (Q5A850 and A0A1D8PCG4) or (A0A1D8PCG4 and Q5A850). PMID 8900126. MetaNetX MNXR143136. MetaNetX ID curated (PR #220) | model.S(610,399) curated (PR #222)
- glycogen + H2O -> D-glucose in the cytosol. glucan 1,4-alpha-glucosidase (EC 2.4.1.25, 3.2.1.33), encoded by Q59MN2. PMID 11094287. MetaNetX MNXR100180.
- glycogen + phosphate -> D-glucose 1-phosphate in the cytosol. glycogen phosphorylase (EC 2.4.1.1), encoded by A0A1D8PQQ3. MetaNetX MNXR100214.
- H2O + 6-O-alpha-D-glucopyranosyl-D-fructofuranose -> D-fructose + D-glucose in the cytosol. alpha-glucosidase (EC 3.2.1.20), no gene assigned. MetaNetX MNXR130717. added after the Biolog update (PR #149); sabiork:11700;6-O-alpha-D-glucopyranosyl-D-fructofuranose_C Source

Genes: O42825, A0A1D8PCT0, A0A1D8PKB6, Q5AAU5, A0A1D8PRR3, Q92410, Q5AI14, A0A1D8PIS4, Q5AMT2, Q5AIR7, P29717, Q59MN2, Q5AJ73, Q5A850, A0A1D8PCG4, A0A1D8PQQ3

Subsystem: Starch and sucrose metabolism